One subsystem of AGORA2 Enterococcus faecium E1039, a genome-scale metabolic model of Enterococcus faecium E1039, version 2.01: 7 reactions and 7 genes.

1. 7alpha,12alpha-dihydroxy-3-oxochol-4-enoate hydro-lyase
   7alpha,12alpha-Dihydroxy-3-oxochol-4-enoate ⇌ H2O + 12alpha-Hydroxy-3-oxochola-4,6-dienoate  (cytosol)
   Genes: WP_002319587.1

2. Glycochenodeoxycholate hydrolysis by bile salt hydrolase (EC 3.5.1.24)
   glycochenodeoxycholate + H2O → chenodeoxycholate + Glycine + H+  (extracellular space)
   Genes: 645663.4.1109.peg or 645663.4.1240.peg

3. Glycocholate hydrolysis by bile salt hydrolase (EC 3.5.1.24)
   glycocholate + H2O → Cholate + Glycine + H+  (extracellular space)
   Genes: 645663.4.1109.peg or 645663.4.1240.peg

4. Glycodeoxycholate hydrolysis by bile salt hydrolase (EC 3.5.1.24)
   Glycodeoxycholic Acid + H2O → deoxycholic acid + Glycine + H+  (extracellular space)
   Genes: WP_002318407.1 or EFME1039_RS06000 or E6A31_RS06155 or EFME1039_RS04695

5. Taurochenodeoxycholate hydrolysis by bile salt hydrolase (EC 3.5.1.24, EC 3.5.1.74)
   H2O + taurochenodeoxycholate → chenodeoxycholate + H+ + Taurine  (extracellular space)
   Genes: 645663.4.1109.peg or 645663.4.1240.peg

6. Taurocholate hydrolysis by bile salt hydrolase (EC 3.5.1.24)
   H2O + taurocholate → Cholate + H+ + Taurine  (extracellular space)
   Genes: 645663.4.1109.peg or 645663.4.1240.peg

7. Taurodeoxycholate hydrolysis by bile salt hydrolase (EC 3.5.1.24)
   H2O + Taurodeoxycholic acid → deoxycholic acid + Taurine  (extracellular space)
   Genes: EFME1039_RS04695 or E6A31_RS06155 or WP_002318407.1 or EFME1039_RS06000

Genes: WP_002319587.1, 645663.4.1109.peg, 645663.4.1240.peg, WP_002318407.1, EFME1039_RS06000, E6A31_RS06155, EFME1039_RS04695

Subsystem: Bile acid metabolism